No description (dengxiao01/model_contorl): Histidine metabolism
Organism: Methanosarcina acetivorans C2A
9 reactions and 10 genes.
The model file names no subsystems; reactions are grouped by the subsystem or pathway that their identifiers have in BiGG, VMH, KEGG or MetaCyc, so a group may be only a fragment of its pathway.

1. mnxr100587, EC 1.1.1.23
   2 NADH + L-histidine + 3 H(+) <-> L-histidinol + 2 NAD(+) + H2O  (generic compartment 1)
   Genes: hisD;MA_3201
   Rhea 20641, 20642; KEGG R01158; MetaNetX MNXR100587

2. mnxr100813, EC 4.2.1.19
   D-erythro-1-(imidazol-4-yl)glycerol 3-phosphate <-> 3-(imidazol-4-yl)-2-oxopropyl phosphate + H2O  (generic compartment 1)
   Genes: hisB;MA_0219
   Rhea 11040, 11041; KEGG R03457; MetaNetX MNXR100813

3. mnxr95852, EC 2.6.1.9
   3-(imidazol-4-yl)-2-oxopropyl phosphate + L-glutamate <-> L-histidinol phosphate + 2-oxoglutarate  (generic compartment 1)
   Genes: hisC;MA_0118
   Rhea 23744, 23745; KEGG R03243; MetaNetX MNXR95852

4. mnxr103169, EC 5.3.1.16
   1-(5-phospho-beta-D-ribosyl)-5-[(5-phospho-beta-D-ribosylamino)methylideneamino]imidazole-4-carboxamide <-> 5-[(5-phospho-1-deoxy-D-ribulos-1-ylimino)methylamino]-1-(5-phospho-beta-D-ribosyl)imidazole-4-carboxamide  (generic compartment 1)
   Genes: hisA;MA_0218
   Rhea 15469, 15470; KEGG R04640; MetaNetX MNXR103169

5. mnxr188249, EC 2.4.2.-, 4.1.3.-, 4.3.2.10
   5-amino-1-(5-phospho-beta-D-ribosyl)imidazole-4-carboxamide + D-erythro-1-(imidazol-4-yl)glycerol 3-phosphate + H(+) + L-glutamate <-> 5-[(5-phospho-1-deoxy-D-ribulos-1-ylimino)methylamino]-1-(5-phospho-beta-D-ribosyl)imidazole-4-carboxamide + L-glutamine  (generic compartment 1)
   Genes: hisH;MA_0913 or hisF;MA_0541
   Rhea 24793, 24794; KEGG R04558; MetaNetX MNXR188249

6. mnxr146119, EC 3.5.4.19
   1-(5-phospho-beta-D-ribosyl)-5-[(5-phospho-beta-D-ribosylamino)methylideneamino]imidazole-4-carboxamide <-> 1-(5-phospho-beta-D-ribosyl)-5'-AMP + H2O  (generic compartment 1)
   Genes: hisI;MA_0908
   Rhea 20049, 20050; KEGG R04037; MetaNetX MNXR146119

7. mnxr146121, EC 3.6.1.31
   diphosphate + H(+) + 1-(5-phospho-beta-D-ribosyl)-5'-AMP <-> 1-(5-phospho-beta-D-ribosyl)-ATP + H2O  (generic compartment 1)
   Genes: hisE;MA_1392
   Rhea 22828, 22829; KEGG R04035; MetaNetX MNXR146121

8. mnxr153057, EC 2.4.2.17
   5-phospho-alpha-D-ribose 1-diphosphate + ATP <-> diphosphate + 1-(5-phospho-beta-D-ribosyl)-ATP  (generic compartment 1)
   Genes: hisG;MA_0217
   Rhea 18473, 18474; KEGG R01071; MetaNetX MNXR153057

9. mnxr189826, EC 2.7.6.1
   alpha-D-ribose 5-phosphate + ATP <-> 5-phospho-alpha-D-ribose 1-diphosphate + 3 H(+) + AMP  (generic compartment 1)
   Genes: prs;MA_1167
   Rhea 15609, 15610; KEGG R01049; MetaNetX MNXR189826